model (ICB-DCM/Octomod): Reactions with no subsystem (part 4 of 8)
Organism: an organism or community that the file does not name
1024 reactions.

- pTEFb(b=None) + ATP(b=None) + CTD_pol2(S_1='p', S_2='u', S_3='p', S_4='u', S_5='u', S_6='p', S_7='u', S_8='u') => pTEFb(b=None) + CTD_pol2(S_1='p', S_2='u', S_3='p', S_4='p', S_5='u', S_6='p', S_7='u', S_8='u') in the default. phosphorylation 4 2, no gene assigned.
- pTEFb(b=None) + ATP(b=None) + CTD_pol2(S_1='p', S_2='u', S_3='p', S_4='u', S_5='u', S_6='u', S_7='p', S_8='u') => pTEFb(b=None) + CTD_pol2(S_1='p', S_2='u', S_3='p', S_4='p', S_5='u', S_6='u', S_7='p', S_8='u') in the default. phosphorylation 4 2, no gene assigned.
- pTEFb(b=None) + ATP(b=None) + CTD_pol2(S_1='p', S_2='p', S_3='p', S_4='u', S_5='u', S_6='u', S_7='u', S_8='u') => pTEFb(b=None) + CTD_pol2(S_1='p', S_2='p', S_3='p', S_4='p', S_5='u', S_6='u', S_7='u', S_8='u') in the default. phosphorylation 4 2, no gene assigned.
- pTEFb(b=None) + ATP(b=None) + CTD_pol2(S_1='u', S_2='p', S_3='p', S_4='u', S_5='u', S_6='u', S_7='u', S_8='p') => pTEFb(b=None) + CTD_pol2(S_1='u', S_2='p', S_3='p', S_4='p', S_5='u', S_6='u', S_7='u', S_8='p') in the default. phosphorylation 4 2, no gene assigned.
- pTEFb(b=None) + ATP(b=None) + CTD_pol2(S_1='u', S_2='u', S_3='p', S_4='u', S_5='p', S_6='u', S_7='u', S_8='p') => pTEFb(b=None) + CTD_pol2(S_1='u', S_2='u', S_3='p', S_4='p', S_5='p', S_6='u', S_7='u', S_8='p') in the default. phosphorylation 4 2, no gene assigned.
- pTEFb(b=None) + ATP(b=None) + CTD_pol2(S_1='u', S_2='u', S_3='p', S_4='u', S_5='u', S_6='p', S_7='u', S_8='p') => pTEFb(b=None) + CTD_pol2(S_1='u', S_2='u', S_3='p', S_4='p', S_5='u', S_6='p', S_7='u', S_8='p') in the default. phosphorylation 4 2, no gene assigned.
- pTEFb(b=None) + ATP(b=None) + CTD_pol2(S_1='u', S_2='u', S_3='p', S_4='u', S_5='u', S_6='u', S_7='p', S_8='p') => pTEFb(b=None) + CTD_pol2(S_1='u', S_2='u', S_3='p', S_4='p', S_5='u', S_6='u', S_7='p', S_8='p') in the default. phosphorylation 4 2, no gene assigned.
- pTEFb(b=None) + ATP(b=None) + CTD_pol2(S_1='u', S_2='p', S_3='p', S_4='u', S_5='p', S_6='u', S_7='u', S_8='u') => pTEFb(b=None) + CTD_pol2(S_1='u', S_2='p', S_3='p', S_4='p', S_5='p', S_6='u', S_7='u', S_8='u') in the default. phosphorylation 4 2, no gene assigned.
- pTEFb(b=None) + ATP(b=None) + CTD_pol2(S_1='u', S_2='p', S_3='p', S_4='u', S_5='u', S_6='p', S_7='u', S_8='u') => pTEFb(b=None) + CTD_pol2(S_1='u', S_2='p', S_3='p', S_4='p', S_5='u', S_6='p', S_7='u', S_8='u') in the default. phosphorylation 4 2, no gene assigned.
- pTEFb(b=None) + ATP(b=None) + CTD_pol2(S_1='u', S_2='p', S_3='p', S_4='u', S_5='u', S_6='u', S_7='p', S_8='u') => pTEFb(b=None) + CTD_pol2(S_1='u', S_2='p', S_3='p', S_4='p', S_5='u', S_6='u', S_7='p', S_8='u') in the default. phosphorylation 4 2, no gene assigned.
- pTEFb(b=None) + ATP(b=None) + CTD_pol2(S_1='u', S_2='u', S_3='p', S_4='u', S_5='p', S_6='u', S_7='p', S_8='u') => pTEFb(b=None) + CTD_pol2(S_1='u', S_2='u', S_3='p', S_4='p', S_5='p', S_6='u', S_7='p', S_8='u') in the default. phosphorylation 4 2, no gene assigned.
- pTEFb(b=None) + ATP(b=None) + CTD_pol2(S_1='u', S_2='u', S_3='p', S_4='u', S_5='p', S_6='p', S_7='u', S_8='u') => pTEFb(b=None) + CTD_pol2(S_1='u', S_2='u', S_3='p', S_4='p', S_5='p', S_6='p', S_7='u', S_8='u') in the default. phosphorylation 4 2, no gene assigned.
- pTEFb(b=None) + ATP(b=None) + CTD_pol2(S_1='u', S_2='u', S_3='p', S_4='u', S_5='u', S_6='p', S_7='p', S_8='u') => pTEFb(b=None) + CTD_pol2(S_1='u', S_2='u', S_3='p', S_4='p', S_5='u', S_6='p', S_7='p', S_8='u') in the default. phosphorylation 4 2, no gene assigned.
- pTEFb(b=None) + ATP(b=None) + CTD_pol2(S_1='p', S_2='u', S_3='u', S_4='u', S_5='p', S_6='u', S_7='u', S_8='p') => pTEFb(b=None) + CTD_pol2(S_1='p', S_2='u', S_3='u', S_4='p', S_5='p', S_6='u', S_7='u', S_8='p') in the default. phosphorylation 4 3, no gene assigned.
- pTEFb(b=None) + ATP(b=None) + CTD_pol2(S_1='p', S_2='u', S_3='u', S_4='u', S_5='p', S_6='u', S_7='p', S_8='u') => pTEFb(b=None) + CTD_pol2(S_1='p', S_2='u', S_3='u', S_4='p', S_5='p', S_6='u', S_7='p', S_8='u') in the default. phosphorylation 4 3, no gene assigned.
- pTEFb(b=None) + ATP(b=None) + CTD_pol2(S_1='p', S_2='u', S_3='u', S_4='u', S_5='p', S_6='p', S_7='u', S_8='u') => pTEFb(b=None) + CTD_pol2(S_1='p', S_2='u', S_3='u', S_4='p', S_5='p', S_6='p', S_7='u', S_8='u') in the default. phosphorylation 4 3, no gene assigned.
- pTEFb(b=None) + ATP(b=None) + CTD_pol2(S_1='p', S_2='p', S_3='u', S_4='u', S_5='p', S_6='u', S_7='u', S_8='u') => pTEFb(b=None) + CTD_pol2(S_1='p', S_2='p', S_3='u', S_4='p', S_5='p', S_6='u', S_7='u', S_8='u') in the default. phosphorylation 4 3, no gene assigned.
- pTEFb(b=None) + ATP(b=None) + CTD_pol2(S_1='u', S_2='p', S_3='u', S_4='u', S_5='p', S_6='u', S_7='u', S_8='p') => pTEFb(b=None) + CTD_pol2(S_1='u', S_2='p', S_3='u', S_4='p', S_5='p', S_6='u', S_7='u', S_8='p') in the default. phosphorylation 4 3, no gene assigned.
- pTEFb(b=None) + ATP(b=None) + CTD_pol2(S_1='u', S_2='u', S_3='u', S_4='u', S_5='p', S_6='p', S_7='u', S_8='p') => pTEFb(b=None) + CTD_pol2(S_1='u', S_2='u', S_3='u', S_4='p', S_5='p', S_6='p', S_7='u', S_8='p') in the default. phosphorylation 4 3, no gene assigned.
- pTEFb(b=None) + ATP(b=None) + CTD_pol2(S_1='u', S_2='u', S_3='u', S_4='u', S_5='p', S_6='u', S_7='p', S_8='p') => pTEFb(b=None) + CTD_pol2(S_1='u', S_2='u', S_3='u', S_4='p', S_5='p', S_6='u', S_7='p', S_8='p') in the default. phosphorylation 4 3, no gene assigned.
- pTEFb(b=None) + ATP(b=None) + CTD_pol2(S_1='u', S_2='p', S_3='u', S_4='u', S_5='p', S_6='u', S_7='p', S_8='u') => pTEFb(b=None) + CTD_pol2(S_1='u', S_2='p', S_3='u', S_4='p', S_5='p', S_6='u', S_7='p', S_8='u') in the default. phosphorylation 4 3, no gene assigned.
- pTEFb(b=None) + ATP(b=None) + CTD_pol2(S_1='u', S_2='p', S_3='u', S_4='u', S_5='p', S_6='p', S_7='u', S_8='u') => pTEFb(b=None) + CTD_pol2(S_1='u', S_2='p', S_3='u', S_4='p', S_5='p', S_6='p', S_7='u', S_8='u') in the default. phosphorylation 4 3, no gene assigned.
- pTEFb(b=None) + ATP(b=None) + CTD_pol2(S_1='u', S_2='u', S_3='u', S_4='u', S_5='p', S_6='p', S_7='p', S_8='u') => pTEFb(b=None) + CTD_pol2(S_1='u', S_2='u', S_3='u', S_4='p', S_5='p', S_6='p', S_7='p', S_8='u') in the default. phosphorylation 4 3, no gene assigned.
- pTEFb(b=None) + ATP(b=None) + CTD_pol2(S_1='p', S_2='u', S_3='p', S_4='u', S_5='u', S_6='u', S_7='u', S_8='p') => pTEFb(b=None) + CTD_pol2(S_1='p', S_2='u', S_3='p', S_4='u', S_5='p', S_6='u', S_7='u', S_8='p') in the default. phosphorylation 5 1, no gene assigned.
- pTEFb(b=None) + ATP(b=None) + CTD_pol2(S_1='p', S_2='u', S_3='u', S_4='u', S_5='u', S_6='u', S_7='p', S_8='p') => pTEFb(b=None) + CTD_pol2(S_1='p', S_2='u', S_3='u', S_4='u', S_5='p', S_6='u', S_7='p', S_8='p') in the default. phosphorylation 5 1, no gene assigned.
- pTEFb(b=None) + ATP(b=None) + CTD_pol2(S_1='p', S_2='u', S_3='p', S_4='u', S_5='u', S_6='u', S_7='p', S_8='u') => pTEFb(b=None) + CTD_pol2(S_1='p', S_2='u', S_3='p', S_4='u', S_5='p', S_6='u', S_7='p', S_8='u') in the default. phosphorylation 5 1, no gene assigned.
- pTEFb(b=None) + ATP(b=None) + CTD_pol2(S_1='p', S_2='p', S_3='u', S_4='u', S_5='u', S_6='u', S_7='u', S_8='p') => pTEFb(b=None) + CTD_pol2(S_1='p', S_2='p', S_3='u', S_4='u', S_5='p', S_6='u', S_7='u', S_8='p') in the default. phosphorylation 5 1, no gene assigned.
- pTEFb(b=None) + ATP(b=None) + CTD_pol2(S_1='p', S_2='p', S_3='u', S_4='u', S_5='u', S_6='u', S_7='p', S_8='u') => pTEFb(b=None) + CTD_pol2(S_1='p', S_2='p', S_3='u', S_4='u', S_5='p', S_6='u', S_7='p', S_8='u') in the default. phosphorylation 5 1, no gene assigned.
- pTEFb(b=None) + ATP(b=None) + CTD_pol2(S_1='p', S_2='p', S_3='p', S_4='u', S_5='u', S_6='u', S_7='u', S_8='u') => pTEFb(b=None) + CTD_pol2(S_1='p', S_2='p', S_3='p', S_4='u', S_5='p', S_6='u', S_7='u', S_8='u') in the default. phosphorylation 5 1, no gene assigned.
- pTEFb(b=None) + ATP(b=None) + CTD_pol2(S_1='u', S_2='p', S_3='p', S_4='u', S_5='u', S_6='u', S_7='u', S_8='p') => pTEFb(b=None) + CTD_pol2(S_1='u', S_2='p', S_3='p', S_4='u', S_5='p', S_6='u', S_7='u', S_8='p') in the default. phosphorylation 5 1, no gene assigned.
- pTEFb(b=None) + ATP(b=None) + CTD_pol2(S_1='u', S_2='p', S_3='u', S_4='u', S_5='u', S_6='u', S_7='p', S_8='p') => pTEFb(b=None) + CTD_pol2(S_1='u', S_2='p', S_3='u', S_4='u', S_5='p', S_6='u', S_7='p', S_8='p') in the default. phosphorylation 5 1, no gene assigned.
- pTEFb(b=None) + ATP(b=None) + CTD_pol2(S_1='u', S_2='u', S_3='p', S_4='u', S_5='u', S_6='u', S_7='p', S_8='p') => pTEFb(b=None) + CTD_pol2(S_1='u', S_2='u', S_3='p', S_4='u', S_5='p', S_6='u', S_7='p', S_8='p') in the default. phosphorylation 5 1, no gene assigned.
- pTEFb(b=None) + ATP(b=None) + CTD_pol2(S_1='u', S_2='p', S_3='p', S_4='u', S_5='u', S_6='u', S_7='p', S_8='u') => pTEFb(b=None) + CTD_pol2(S_1='u', S_2='p', S_3='p', S_4='u', S_5='p', S_6='u', S_7='p', S_8='u') in the default. phosphorylation 5 1, no gene assigned.
- pTEFb(b=None) + ATP(b=None) + CTD_pol2(S_1='p', S_2='u', S_3='u', S_4='p', S_5='u', S_6='u', S_7='u', S_8='p') => pTEFb(b=None) + CTD_pol2(S_1='p', S_2='u', S_3='u', S_4='p', S_5='p', S_6='u', S_7='u', S_8='p') in the default. phosphorylation 5 2, no gene assigned.
- pTEFb(b=None) + ATP(b=None) + CTD_pol2(S_1='p', S_2='u', S_3='p', S_4='p', S_5='u', S_6='u', S_7='u', S_8='u') => pTEFb(b=None) + CTD_pol2(S_1='p', S_2='u', S_3='p', S_4='p', S_5='p', S_6='u', S_7='u', S_8='u') in the default. phosphorylation 5 2, no gene assigned.
- pTEFb(b=None) + ATP(b=None) + CTD_pol2(S_1='p', S_2='u', S_3='u', S_4='p', S_5='u', S_6='p', S_7='u', S_8='u') => pTEFb(b=None) + CTD_pol2(S_1='p', S_2='u', S_3='u', S_4='p', S_5='p', S_6='p', S_7='u', S_8='u') in the default. phosphorylation 5 2, no gene assigned.
- pTEFb(b=None) + ATP(b=None) + CTD_pol2(S_1='p', S_2='u', S_3='u', S_4='p', S_5='u', S_6='u', S_7='p', S_8='u') => pTEFb(b=None) + CTD_pol2(S_1='p', S_2='u', S_3='u', S_4='p', S_5='p', S_6='u', S_7='p', S_8='u') in the default. phosphorylation 5 2, no gene assigned.
- pTEFb(b=None) + ATP(b=None) + CTD_pol2(S_1='p', S_2='p', S_3='u', S_4='p', S_5='u', S_6='u', S_7='u', S_8='u') => pTEFb(b=None) + CTD_pol2(S_1='p', S_2='p', S_3='u', S_4='p', S_5='p', S_6='u', S_7='u', S_8='u') in the default. phosphorylation 5 2, no gene assigned.
- pTEFb(b=None) + ATP(b=None) + CTD_pol2(S_1='u', S_2='p', S_3='u', S_4='p', S_5='u', S_6='u', S_7='u', S_8='p') => pTEFb(b=None) + CTD_pol2(S_1='u', S_2='p', S_3='u', S_4='p', S_5='p', S_6='u', S_7='u', S_8='p') in the default. phosphorylation 5 2, no gene assigned.
- pTEFb(b=None) + ATP(b=None) + CTD_pol2(S_1='u', S_2='u', S_3='p', S_4='p', S_5='u', S_6='u', S_7='u', S_8='p') => pTEFb(b=None) + CTD_pol2(S_1='u', S_2='u', S_3='p', S_4='p', S_5='p', S_6='u', S_7='u', S_8='p') in the default. phosphorylation 5 2, no gene assigned.
- pTEFb(b=None) + ATP(b=None) + CTD_pol2(S_1='u', S_2='u', S_3='u', S_4='p', S_5='u', S_6='p', S_7='u', S_8='p') => pTEFb(b=None) + CTD_pol2(S_1='u', S_2='u', S_3='u', S_4='p', S_5='p', S_6='p', S_7='u', S_8='p') in the default. phosphorylation 5 2, no gene assigned.
- pTEFb(b=None) + ATP(b=None) + CTD_pol2(S_1='u', S_2='u', S_3='u', S_4='p', S_5='u', S_6='u', S_7='p', S_8='p') => pTEFb(b=None) + CTD_pol2(S_1='u', S_2='u', S_3='u', S_4='p', S_5='p', S_6='u', S_7='p', S_8='p') in the default. phosphorylation 5 2, no gene assigned.
- pTEFb(b=None) + ATP(b=None) + CTD_pol2(S_1='u', S_2='p', S_3='u', S_4='p', S_5='u', S_6='p', S_7='u', S_8='u') => pTEFb(b=None) + CTD_pol2(S_1='u', S_2='p', S_3='u', S_4='p', S_5='p', S_6='p', S_7='u', S_8='u') in the default. phosphorylation 5 2, no gene assigned.
- pTEFb(b=None) + ATP(b=None) + CTD_pol2(S_1='u', S_2='p', S_3='u', S_4='p', S_5='u', S_6='u', S_7='p', S_8='u') => pTEFb(b=None) + CTD_pol2(S_1='u', S_2='p', S_3='u', S_4='p', S_5='p', S_6='u', S_7='p', S_8='u') in the default. phosphorylation 5 2, no gene assigned.
- pTEFb(b=None) + ATP(b=None) + CTD_pol2(S_1='u', S_2='p', S_3='p', S_4='p', S_5='u', S_6='u', S_7='u', S_8='u') => pTEFb(b=None) + CTD_pol2(S_1='u', S_2='p', S_3='p', S_4='p', S_5='p', S_6='u', S_7='u', S_8='u') in the default. phosphorylation 5 2, no gene assigned.
- pTEFb(b=None) + ATP(b=None) + CTD_pol2(S_1='u', S_2='u', S_3='p', S_4='p', S_5='u', S_6='p', S_7='u', S_8='u') => pTEFb(b=None) + CTD_pol2(S_1='u', S_2='u', S_3='p', S_4='p', S_5='p', S_6='p', S_7='u', S_8='u') in the default. phosphorylation 5 2, no gene assigned.
- pTEFb(b=None) + ATP(b=None) + CTD_pol2(S_1='u', S_2='u', S_3='p', S_4='p', S_5='u', S_6='u', S_7='p', S_8='u') => pTEFb(b=None) + CTD_pol2(S_1='u', S_2='u', S_3='p', S_4='p', S_5='p', S_6='u', S_7='p', S_8='u') in the default. phosphorylation 5 2, no gene assigned.
- pTEFb(b=None) + ATP(b=None) + CTD_pol2(S_1='u', S_2='u', S_3='u', S_4='p', S_5='u', S_6='p', S_7='p', S_8='u') => pTEFb(b=None) + CTD_pol2(S_1='u', S_2='u', S_3='u', S_4='p', S_5='p', S_6='p', S_7='p', S_8='u') in the default. phosphorylation 5 2, no gene assigned.
- pTEFb(b=None) + ATP(b=None) + CTD_pol2(S_1='p', S_2='u', S_3='u', S_4='u', S_5='u', S_6='p', S_7='u', S_8='p') => pTEFb(b=None) + CTD_pol2(S_1='p', S_2='u', S_3='u', S_4='u', S_5='p', S_6='p', S_7='u', S_8='p') in the default. phosphorylation 5 3, no gene assigned.
- pTEFb(b=None) + ATP(b=None) + CTD_pol2(S_1='p', S_2='u', S_3='p', S_4='u', S_5='u', S_6='p', S_7='u', S_8='u') => pTEFb(b=None) + CTD_pol2(S_1='p', S_2='u', S_3='p', S_4='u', S_5='p', S_6='p', S_7='u', S_8='u') in the default. phosphorylation 5 3, no gene assigned.
- pTEFb(b=None) + ATP(b=None) + CTD_pol2(S_1='p', S_2='u', S_3='u', S_4='u', S_5='u', S_6='p', S_7='p', S_8='u') => pTEFb(b=None) + CTD_pol2(S_1='p', S_2='u', S_3='u', S_4='u', S_5='p', S_6='p', S_7='p', S_8='u') in the default. phosphorylation 5 3, no gene assigned.
- pTEFb(b=None) + ATP(b=None) + CTD_pol2(S_1='p', S_2='p', S_3='u', S_4='u', S_5='u', S_6='p', S_7='u', S_8='u') => pTEFb(b=None) + CTD_pol2(S_1='p', S_2='p', S_3='u', S_4='u', S_5='p', S_6='p', S_7='u', S_8='u') in the default. phosphorylation 5 3, no gene assigned.
- pTEFb(b=None) + ATP(b=None) + CTD_pol2(S_1='u', S_2='p', S_3='u', S_4='u', S_5='u', S_6='p', S_7='u', S_8='p') => pTEFb(b=None) + CTD_pol2(S_1='u', S_2='p', S_3='u', S_4='u', S_5='p', S_6='p', S_7='u', S_8='p') in the default. phosphorylation 5 3, no gene assigned.
- pTEFb(b=None) + ATP(b=None) + CTD_pol2(S_1='u', S_2='u', S_3='p', S_4='u', S_5='u', S_6='p', S_7='u', S_8='p') => pTEFb(b=None) + CTD_pol2(S_1='u', S_2='u', S_3='p', S_4='u', S_5='p', S_6='p', S_7='u', S_8='p') in the default. phosphorylation 5 3, no gene assigned.
- pTEFb(b=None) + ATP(b=None) + CTD_pol2(S_1='u', S_2='u', S_3='u', S_4='u', S_5='u', S_6='p', S_7='p', S_8='p') => pTEFb(b=None) + CTD_pol2(S_1='u', S_2='u', S_3='u', S_4='u', S_5='p', S_6='p', S_7='p', S_8='p') in the default. phosphorylation 5 3, no gene assigned.
- pTEFb(b=None) + ATP(b=None) + CTD_pol2(S_1='u', S_2='p', S_3='u', S_4='u', S_5='u', S_6='p', S_7='p', S_8='u') => pTEFb(b=None) + CTD_pol2(S_1='u', S_2='p', S_3='u', S_4='u', S_5='p', S_6='p', S_7='p', S_8='u') in the default. phosphorylation 5 3, no gene assigned.
- pTEFb(b=None) + ATP(b=None) + CTD_pol2(S_1='u', S_2='p', S_3='p', S_4='u', S_5='u', S_6='p', S_7='u', S_8='u') => pTEFb(b=None) + CTD_pol2(S_1='u', S_2='p', S_3='p', S_4='u', S_5='p', S_6='p', S_7='u', S_8='u') in the default. phosphorylation 5 3, no gene assigned.
- pTEFb(b=None) + ATP(b=None) + CTD_pol2(S_1='u', S_2='u', S_3='p', S_4='u', S_5='u', S_6='p', S_7='p', S_8='u') => pTEFb(b=None) + CTD_pol2(S_1='u', S_2='u', S_3='p', S_4='u', S_5='p', S_6='p', S_7='p', S_8='u') in the default. phosphorylation 5 3, no gene assigned.
- pTEFb(b=None) + ATP(b=None) + CTD_pol2(S_1='p', S_2='u', S_3='p', S_4='u', S_5='u', S_6='u', S_7='u', S_8='p') => pTEFb(b=None) + CTD_pol2(S_1='p', S_2='u', S_3='p', S_4='u', S_5='u', S_6='p', S_7='u', S_8='p') in the default. phosphorylation 6 1, no gene assigned.
- pTEFb(b=None) + ATP(b=None) + CTD_pol2(S_1='p', S_2='u', S_3='u', S_4='p', S_5='u', S_6='u', S_7='u', S_8='p') => pTEFb(b=None) + CTD_pol2(S_1='p', S_2='u', S_3='u', S_4='p', S_5='u', S_6='p', S_7='u', S_8='p') in the default. phosphorylation 6 1, no gene assigned.
- pTEFb(b=None) + ATP(b=None) + CTD_pol2(S_1='p', S_2='u', S_3='p', S_4='p', S_5='u', S_6='u', S_7='u', S_8='u') => pTEFb(b=None) + CTD_pol2(S_1='p', S_2='u', S_3='p', S_4='p', S_5='u', S_6='p', S_7='u', S_8='u') in the default. phosphorylation 6 1, no gene assigned.
- pTEFb(b=None) + ATP(b=None) + CTD_pol2(S_1='p', S_2='p', S_3='u', S_4='u', S_5='u', S_6='u', S_7='u', S_8='p') => pTEFb(b=None) + CTD_pol2(S_1='p', S_2='p', S_3='u', S_4='u', S_5='u', S_6='p', S_7='u', S_8='p') in the default. phosphorylation 6 1, no gene assigned.
- pTEFb(b=None) + ATP(b=None) + CTD_pol2(S_1='p', S_2='p', S_3='u', S_4='p', S_5='u', S_6='u', S_7='u', S_8='u') => pTEFb(b=None) + CTD_pol2(S_1='p', S_2='p', S_3='u', S_4='p', S_5='u', S_6='p', S_7='u', S_8='u') in the default. phosphorylation 6 1, no gene assigned.
- pTEFb(b=None) + ATP(b=None) + CTD_pol2(S_1='p', S_2='p', S_3='p', S_4='u', S_5='u', S_6='u', S_7='u', S_8='u') => pTEFb(b=None) + CTD_pol2(S_1='p', S_2='p', S_3='p', S_4='u', S_5='u', S_6='p', S_7='u', S_8='u') in the default. phosphorylation 6 1, no gene assigned.
- pTEFb(b=None) + ATP(b=None) + CTD_pol2(S_1='u', S_2='p', S_3='u', S_4='p', S_5='u', S_6='u', S_7='u', S_8='p') => pTEFb(b=None) + CTD_pol2(S_1='u', S_2='p', S_3='u', S_4='p', S_5='u', S_6='p', S_7='u', S_8='p') in the default. phosphorylation 6 1, no gene assigned.
- pTEFb(b=None) + ATP(b=None) + CTD_pol2(S_1='u', S_2='p', S_3='p', S_4='u', S_5='u', S_6='u', S_7='u', S_8='p') => pTEFb(b=None) + CTD_pol2(S_1='u', S_2='p', S_3='p', S_4='u', S_5='u', S_6='p', S_7='u', S_8='p') in the default. phosphorylation 6 1, no gene assigned.
- pTEFb(b=None) + ATP(b=None) + CTD_pol2(S_1='u', S_2='u', S_3='p', S_4='p', S_5='u', S_6='u', S_7='u', S_8='p') => pTEFb(b=None) + CTD_pol2(S_1='u', S_2='u', S_3='p', S_4='p', S_5='u', S_6='p', S_7='u', S_8='p') in the default. phosphorylation 6 1, no gene assigned.
- pTEFb(b=None) + ATP(b=None) + CTD_pol2(S_1='u', S_2='p', S_3='p', S_4='p', S_5='u', S_6='u', S_7='u', S_8='u') => pTEFb(b=None) + CTD_pol2(S_1='u', S_2='p', S_3='p', S_4='p', S_5='u', S_6='p', S_7='u', S_8='u') in the default. phosphorylation 6 1, no gene assigned.
- pTEFb(b=None) + ATP(b=None) + CTD_pol2(S_1='p', S_2='u', S_3='u', S_4='u', S_5='p', S_6='u', S_7='u', S_8='p') => pTEFb(b=None) + CTD_pol2(S_1='p', S_2='u', S_3='u', S_4='u', S_5='p', S_6='p', S_7='u', S_8='p') in the default. phosphorylation 6 2, no gene assigned.
- pTEFb(b=None) + ATP(b=None) + CTD_pol2(S_1='p', S_2='u', S_3='p', S_4='u', S_5='p', S_6='u', S_7='u', S_8='u') => pTEFb(b=None) + CTD_pol2(S_1='p', S_2='u', S_3='p', S_4='u', S_5='p', S_6='p', S_7='u', S_8='u') in the default. phosphorylation 6 2, no gene assigned.
- pTEFb(b=None) + ATP(b=None) + CTD_pol2(S_1='p', S_2='u', S_3='u', S_4='p', S_5='p', S_6='u', S_7='u', S_8='u') => pTEFb(b=None) + CTD_pol2(S_1='p', S_2='u', S_3='u', S_4='p', S_5='p', S_6='p', S_7='u', S_8='u') in the default. phosphorylation 6 2, no gene assigned.
- pTEFb(b=None) + ATP(b=None) + CTD_pol2(S_1='p', S_2='u', S_3='u', S_4='u', S_5='p', S_6='u', S_7='p', S_8='u') => pTEFb(b=None) + CTD_pol2(S_1='p', S_2='u', S_3='u', S_4='u', S_5='p', S_6='p', S_7='p', S_8='u') in the default. phosphorylation 6 2, no gene assigned.
- pTEFb(b=None) + ATP(b=None) + CTD_pol2(S_1='p', S_2='p', S_3='u', S_4='u', S_5='p', S_6='u', S_7='u', S_8='u') => pTEFb(b=None) + CTD_pol2(S_1='p', S_2='p', S_3='u', S_4='u', S_5='p', S_6='p', S_7='u', S_8='u') in the default. phosphorylation 6 2, no gene assigned.
- pTEFb(b=None) + ATP(b=None) + CTD_pol2(S_1='u', S_2='p', S_3='u', S_4='u', S_5='p', S_6='u', S_7='u', S_8='p') => pTEFb(b=None) + CTD_pol2(S_1='u', S_2='p', S_3='u', S_4='u', S_5='p', S_6='p', S_7='u', S_8='p') in the default. phosphorylation 6 2, no gene assigned.
- pTEFb(b=None) + ATP(b=None) + CTD_pol2(S_1='u', S_2='u', S_3='p', S_4='u', S_5='p', S_6='u', S_7='u', S_8='p') => pTEFb(b=None) + CTD_pol2(S_1='u', S_2='u', S_3='p', S_4='u', S_5='p', S_6='p', S_7='u', S_8='p') in the default. phosphorylation 6 2, no gene assigned.
- pTEFb(b=None) + ATP(b=None) + CTD_pol2(S_1='u', S_2='u', S_3='u', S_4='p', S_5='p', S_6='u', S_7='u', S_8='p') => pTEFb(b=None) + CTD_pol2(S_1='u', S_2='u', S_3='u', S_4='p', S_5='p', S_6='p', S_7='u', S_8='p') in the default. phosphorylation 6 2, no gene assigned.
- pTEFb(b=None) + ATP(b=None) + CTD_pol2(S_1='u', S_2='u', S_3='u', S_4='u', S_5='p', S_6='u', S_7='p', S_8='p') => pTEFb(b=None) + CTD_pol2(S_1='u', S_2='u', S_3='u', S_4='u', S_5='p', S_6='p', S_7='p', S_8='p') in the default. phosphorylation 6 2, no gene assigned.
- pTEFb(b=None) + ATP(b=None) + CTD_pol2(S_1='u', S_2='p', S_3='u', S_4='p', S_5='p', S_6='u', S_7='u', S_8='u') => pTEFb(b=None) + CTD_pol2(S_1='u', S_2='p', S_3='u', S_4='p', S_5='p', S_6='p', S_7='u', S_8='u') in the default. phosphorylation 6 2, no gene assigned.
- pTEFb(b=None) + ATP(b=None) + CTD_pol2(S_1='u', S_2='p', S_3='u', S_4='u', S_5='p', S_6='u', S_7='p', S_8='u') => pTEFb(b=None) + CTD_pol2(S_1='u', S_2='p', S_3='u', S_4='u', S_5='p', S_6='p', S_7='p', S_8='u') in the default. phosphorylation 6 2, no gene assigned.
- pTEFb(b=None) + ATP(b=None) + CTD_pol2(S_1='u', S_2='p', S_3='p', S_4='u', S_5='p', S_6='u', S_7='u', S_8='u') => pTEFb(b=None) + CTD_pol2(S_1='u', S_2='p', S_3='p', S_4='u', S_5='p', S_6='p', S_7='u', S_8='u') in the default. phosphorylation 6 2, no gene assigned.
- pTEFb(b=None) + ATP(b=None) + CTD_pol2(S_1='u', S_2='u', S_3='p', S_4='u', S_5='p', S_6='u', S_7='p', S_8='u') => pTEFb(b=None) + CTD_pol2(S_1='u', S_2='u', S_3='p', S_4='u', S_5='p', S_6='p', S_7='p', S_8='u') in the default. phosphorylation 6 2, no gene assigned.
- pTEFb(b=None) + ATP(b=None) + CTD_pol2(S_1='u', S_2='u', S_3='p', S_4='p', S_5='p', S_6='u', S_7='u', S_8='u') => pTEFb(b=None) + CTD_pol2(S_1='u', S_2='u', S_3='p', S_4='p', S_5='p', S_6='p', S_7='u', S_8='u') in the default. phosphorylation 6 2, no gene assigned.
- pTEFb(b=None) + ATP(b=None) + CTD_pol2(S_1='u', S_2='u', S_3='u', S_4='p', S_5='p', S_6='u', S_7='p', S_8='u') => pTEFb(b=None) + CTD_pol2(S_1='u', S_2='u', S_3='u', S_4='p', S_5='p', S_6='p', S_7='p', S_8='u') in the default. phosphorylation 6 2, no gene assigned.
- pTEFb(b=None) + ATP(b=None) + CTD_pol2(S_1='p', S_2='u', S_3='u', S_4='u', S_5='u', S_6='u', S_7='p', S_8='p') => pTEFb(b=None) + CTD_pol2(S_1='p', S_2='u', S_3='u', S_4='u', S_5='u', S_6='p', S_7='p', S_8='p') in the default. phosphorylation 6 3, no gene assigned.
- pTEFb(b=None) + ATP(b=None) + CTD_pol2(S_1='p', S_2='u', S_3='p', S_4='u', S_5='u', S_6='u', S_7='p', S_8='u') => pTEFb(b=None) + CTD_pol2(S_1='p', S_2='u', S_3='p', S_4='u', S_5='u', S_6='p', S_7='p', S_8='u') in the default. phosphorylation 6 3, no gene assigned.
- pTEFb(b=None) + ATP(b=None) + CTD_pol2(S_1='p', S_2='u', S_3='u', S_4='p', S_5='u', S_6='u', S_7='p', S_8='u') => pTEFb(b=None) + CTD_pol2(S_1='p', S_2='u', S_3='u', S_4='p', S_5='u', S_6='p', S_7='p', S_8='u') in the default. phosphorylation 6 3, no gene assigned.
- pTEFb(b=None) + ATP(b=None) + CTD_pol2(S_1='p', S_2='p', S_3='u', S_4='u', S_5='u', S_6='u', S_7='p', S_8='u') => pTEFb(b=None) + CTD_pol2(S_1='p', S_2='p', S_3='u', S_4='u', S_5='u', S_6='p', S_7='p', S_8='u') in the default. phosphorylation 6 3, no gene assigned.
- pTEFb(b=None) + ATP(b=None) + CTD_pol2(S_1='u', S_2='p', S_3='u', S_4='u', S_5='u', S_6='u', S_7='p', S_8='p') => pTEFb(b=None) + CTD_pol2(S_1='u', S_2='p', S_3='u', S_4='u', S_5='u', S_6='p', S_7='p', S_8='p') in the default. phosphorylation 6 3, no gene assigned.
- pTEFb(b=None) + ATP(b=None) + CTD_pol2(S_1='u', S_2='u', S_3='p', S_4='u', S_5='u', S_6='u', S_7='p', S_8='p') => pTEFb(b=None) + CTD_pol2(S_1='u', S_2='u', S_3='p', S_4='u', S_5='u', S_6='p', S_7='p', S_8='p') in the default. phosphorylation 6 3, no gene assigned.
- pTEFb(b=None) + ATP(b=None) + CTD_pol2(S_1='u', S_2='u', S_3='u', S_4='p', S_5='u', S_6='u', S_7='p', S_8='p') => pTEFb(b=None) + CTD_pol2(S_1='u', S_2='u', S_3='u', S_4='p', S_5='u', S_6='p', S_7='p', S_8='p') in the default. phosphorylation 6 3, no gene assigned.
- pTEFb(b=None) + ATP(b=None) + CTD_pol2(S_1='u', S_2='p', S_3='u', S_4='p', S_5='u', S_6='u', S_7='p', S_8='u') => pTEFb(b=None) + CTD_pol2(S_1='u', S_2='p', S_3='u', S_4='p', S_5='u', S_6='p', S_7='p', S_8='u') in the default. phosphorylation 6 3, no gene assigned.
- pTEFb(b=None) + ATP(b=None) + CTD_pol2(S_1='u', S_2='p', S_3='p', S_4='u', S_5='u', S_6='u', S_7='p', S_8='u') => pTEFb(b=None) + CTD_pol2(S_1='u', S_2='p', S_3='p', S_4='u', S_5='u', S_6='p', S_7='p', S_8='u') in the default. phosphorylation 6 3, no gene assigned.
- pTEFb(b=None) + ATP(b=None) + CTD_pol2(S_1='u', S_2='u', S_3='p', S_4='p', S_5='u', S_6='u', S_7='p', S_8='u') => pTEFb(b=None) + CTD_pol2(S_1='u', S_2='u', S_3='p', S_4='p', S_5='u', S_6='p', S_7='p', S_8='u') in the default. phosphorylation 6 3, no gene assigned.
- pTEFb(b=None) + ATP(b=None) + CTD_pol2(S_1='p', S_2='u', S_3='p', S_4='u', S_5='p', S_6='u', S_7='u', S_8='u') => pTEFb(b=None) + CTD_pol2(S_1='p', S_2='u', S_3='p', S_4='u', S_5='p', S_6='u', S_7='p', S_8='u') in the default. phosphorylation 7 1, no gene assigned.
- pTEFb(b=None) + ATP(b=None) + CTD_pol2(S_1='p', S_2='u', S_3='p', S_4='p', S_5='u', S_6='u', S_7='u', S_8='u') => pTEFb(b=None) + CTD_pol2(S_1='p', S_2='u', S_3='p', S_4='p', S_5='u', S_6='u', S_7='p', S_8='u') in the default. phosphorylation 7 1, no gene assigned.
- pTEFb(b=None) + ATP(b=None) + CTD_pol2(S_1='p', S_2='u', S_3='u', S_4='p', S_5='p', S_6='u', S_7='u', S_8='u') => pTEFb(b=None) + CTD_pol2(S_1='p', S_2='u', S_3='u', S_4='p', S_5='p', S_6='u', S_7='p', S_8='u') in the default. phosphorylation 7 1, no gene assigned.
- pTEFb(b=None) + ATP(b=None) + CTD_pol2(S_1='p', S_2='p', S_3='u', S_4='p', S_5='u', S_6='u', S_7='u', S_8='u') => pTEFb(b=None) + CTD_pol2(S_1='p', S_2='p', S_3='u', S_4='p', S_5='u', S_6='u', S_7='p', S_8='u') in the default. phosphorylation 7 1, no gene assigned.
- pTEFb(b=None) + ATP(b=None) + CTD_pol2(S_1='p', S_2='p', S_3='u', S_4='u', S_5='p', S_6='u', S_7='u', S_8='u') => pTEFb(b=None) + CTD_pol2(S_1='p', S_2='p', S_3='u', S_4='u', S_5='p', S_6='u', S_7='p', S_8='u') in the default. phosphorylation 7 1, no gene assigned.
- pTEFb(b=None) + ATP(b=None) + CTD_pol2(S_1='p', S_2='p', S_3='p', S_4='u', S_5='u', S_6='u', S_7='u', S_8='u') => pTEFb(b=None) + CTD_pol2(S_1='p', S_2='p', S_3='p', S_4='u', S_5='u', S_6='u', S_7='p', S_8='u') in the default. phosphorylation 7 1, no gene assigned.
- pTEFb(b=None) + ATP(b=None) + CTD_pol2(S_1='u', S_2='p', S_3='u', S_4='p', S_5='p', S_6='u', S_7='u', S_8='u') => pTEFb(b=None) + CTD_pol2(S_1='u', S_2='p', S_3='u', S_4='p', S_5='p', S_6='u', S_7='p', S_8='u') in the default. phosphorylation 7 1, no gene assigned.
- pTEFb(b=None) + ATP(b=None) + CTD_pol2(S_1='u', S_2='p', S_3='p', S_4='u', S_5='p', S_6='u', S_7='u', S_8='u') => pTEFb(b=None) + CTD_pol2(S_1='u', S_2='p', S_3='p', S_4='u', S_5='p', S_6='u', S_7='p', S_8='u') in the default. phosphorylation 7 1, no gene assigned.
- pTEFb(b=None) + ATP(b=None) + CTD_pol2(S_1='u', S_2='p', S_3='p', S_4='p', S_5='u', S_6='u', S_7='u', S_8='u') => pTEFb(b=None) + CTD_pol2(S_1='u', S_2='p', S_3='p', S_4='p', S_5='u', S_6='u', S_7='p', S_8='u') in the default. phosphorylation 7 1, no gene assigned.
- pTEFb(b=None) + ATP(b=None) + CTD_pol2(S_1='u', S_2='u', S_3='p', S_4='p', S_5='p', S_6='u', S_7='u', S_8='u') => pTEFb(b=None) + CTD_pol2(S_1='u', S_2='u', S_3='p', S_4='p', S_5='p', S_6='u', S_7='p', S_8='u') in the default. phosphorylation 7 1, no gene assigned.
- pTEFb(b=None) + ATP(b=None) + CTD_pol2(S_1='p', S_2='u', S_3='u', S_4='u', S_5='u', S_6='p', S_7='u', S_8='p') => pTEFb(b=None) + CTD_pol2(S_1='p', S_2='u', S_3='u', S_4='u', S_5='u', S_6='p', S_7='p', S_8='p') in the default. phosphorylation 7 2, no gene assigned.
- pTEFb(b=None) + ATP(b=None) + CTD_pol2(S_1='p', S_2='u', S_3='p', S_4='u', S_5='u', S_6='p', S_7='u', S_8='u') => pTEFb(b=None) + CTD_pol2(S_1='p', S_2='u', S_3='p', S_4='u', S_5='u', S_6='p', S_7='p', S_8='u') in the default. phosphorylation 7 2, no gene assigned.
- pTEFb(b=None) + ATP(b=None) + CTD_pol2(S_1='p', S_2='u', S_3='u', S_4='p', S_5='u', S_6='p', S_7='u', S_8='u') => pTEFb(b=None) + CTD_pol2(S_1='p', S_2='u', S_3='u', S_4='p', S_5='u', S_6='p', S_7='p', S_8='u') in the default. phosphorylation 7 2, no gene assigned.
- pTEFb(b=None) + ATP(b=None) + CTD_pol2(S_1='p', S_2='u', S_3='u', S_4='u', S_5='p', S_6='p', S_7='u', S_8='u') => pTEFb(b=None) + CTD_pol2(S_1='p', S_2='u', S_3='u', S_4='u', S_5='p', S_6='p', S_7='p', S_8='u') in the default. phosphorylation 7 2, no gene assigned.
- pTEFb(b=None) + ATP(b=None) + CTD_pol2(S_1='p', S_2='p', S_3='u', S_4='u', S_5='u', S_6='p', S_7='u', S_8='u') => pTEFb(b=None) + CTD_pol2(S_1='p', S_2='p', S_3='u', S_4='u', S_5='u', S_6='p', S_7='p', S_8='u') in the default. phosphorylation 7 2, no gene assigned.
- pTEFb(b=None) + ATP(b=None) + CTD_pol2(S_1='u', S_2='p', S_3='u', S_4='u', S_5='u', S_6='p', S_7='u', S_8='p') => pTEFb(b=None) + CTD_pol2(S_1='u', S_2='p', S_3='u', S_4='u', S_5='u', S_6='p', S_7='p', S_8='p') in the default. phosphorylation 7 2, no gene assigned.
- pTEFb(b=None) + ATP(b=None) + CTD_pol2(S_1='u', S_2='u', S_3='p', S_4='u', S_5='u', S_6='p', S_7='u', S_8='p') => pTEFb(b=None) + CTD_pol2(S_1='u', S_2='u', S_3='p', S_4='u', S_5='u', S_6='p', S_7='p', S_8='p') in the default. phosphorylation 7 2, no gene assigned.
- pTEFb(b=None) + ATP(b=None) + CTD_pol2(S_1='u', S_2='u', S_3='u', S_4='p', S_5='u', S_6='p', S_7='u', S_8='p') => pTEFb(b=None) + CTD_pol2(S_1='u', S_2='u', S_3='u', S_4='p', S_5='u', S_6='p', S_7='p', S_8='p') in the default. phosphorylation 7 2, no gene assigned.
- pTEFb(b=None) + ATP(b=None) + CTD_pol2(S_1='u', S_2='u', S_3='u', S_4='u', S_5='p', S_6='p', S_7='u', S_8='p') => pTEFb(b=None) + CTD_pol2(S_1='u', S_2='u', S_3='u', S_4='u', S_5='p', S_6='p', S_7='p', S_8='p') in the default. phosphorylation 7 2, no gene assigned.
- pTEFb(b=None) + ATP(b=None) + CTD_pol2(S_1='u', S_2='p', S_3='u', S_4='p', S_5='u', S_6='p', S_7='u', S_8='u') => pTEFb(b=None) + CTD_pol2(S_1='u', S_2='p', S_3='u', S_4='p', S_5='u', S_6='p', S_7='p', S_8='u') in the default. phosphorylation 7 2, no gene assigned.
- pTEFb(b=None) + ATP(b=None) + CTD_pol2(S_1='u', S_2='p', S_3='u', S_4='u', S_5='p', S_6='p', S_7='u', S_8='u') => pTEFb(b=None) + CTD_pol2(S_1='u', S_2='p', S_3='u', S_4='u', S_5='p', S_6='p', S_7='p', S_8='u') in the default. phosphorylation 7 2, no gene assigned.
- pTEFb(b=None) + ATP(b=None) + CTD_pol2(S_1='u', S_2='p', S_3='p', S_4='u', S_5='u', S_6='p', S_7='u', S_8='u') => pTEFb(b=None) + CTD_pol2(S_1='u', S_2='p', S_3='p', S_4='u', S_5='u', S_6='p', S_7='p', S_8='u') in the default. phosphorylation 7 2, no gene assigned.
- pTEFb(b=None) + ATP(b=None) + CTD_pol2(S_1='u', S_2='u', S_3='p', S_4='u', S_5='p', S_6='p', S_7='u', S_8='u') => pTEFb(b=None) + CTD_pol2(S_1='u', S_2='u', S_3='p', S_4='u', S_5='p', S_6='p', S_7='p', S_8='u') in the default. phosphorylation 7 2, no gene assigned.
- pTEFb(b=None) + ATP(b=None) + CTD_pol2(S_1='u', S_2='u', S_3='p', S_4='p', S_5='u', S_6='p', S_7='u', S_8='u') => pTEFb(b=None) + CTD_pol2(S_1='u', S_2='u', S_3='p', S_4='p', S_5='u', S_6='p', S_7='p', S_8='u') in the default. phosphorylation 7 2, no gene assigned.
- pTEFb(b=None) + ATP(b=None) + CTD_pol2(S_1='u', S_2='u', S_3='u', S_4='p', S_5='p', S_6='p', S_7='u', S_8='u') => pTEFb(b=None) + CTD_pol2(S_1='u', S_2='u', S_3='u', S_4='p', S_5='p', S_6='p', S_7='p', S_8='u') in the default. phosphorylation 7 2, no gene assigned.
- pTEFb(b=None) + ATP(b=None) + CTD_pol2(S_1='p', S_2='u', S_3='p', S_4='u', S_5='u', S_6='u', S_7='u', S_8='p') => pTEFb(b=None) + CTD_pol2(S_1='p', S_2='u', S_3='p', S_4='u', S_5='u', S_6='u', S_7='p', S_8='p') in the default. phosphorylation 7 3, no gene assigned.
- pTEFb(b=None) + ATP(b=None) + CTD_pol2(S_1='p', S_2='u', S_3='u', S_4='p', S_5='u', S_6='u', S_7='u', S_8='p') => pTEFb(b=None) + CTD_pol2(S_1='p', S_2='u', S_3='u', S_4='p', S_5='u', S_6='u', S_7='p', S_8='p') in the default. phosphorylation 7 3, no gene assigned.
- pTEFb(b=None) + ATP(b=None) + CTD_pol2(S_1='p', S_2='u', S_3='u', S_4='u', S_5='p', S_6='u', S_7='u', S_8='p') => pTEFb(b=None) + CTD_pol2(S_1='p', S_2='u', S_3='u', S_4='u', S_5='p', S_6='u', S_7='p', S_8='p') in the default. phosphorylation 7 3, no gene assigned.
- pTEFb(b=None) + ATP(b=None) + CTD_pol2(S_1='p', S_2='p', S_3='u', S_4='u', S_5='u', S_6='u', S_7='u', S_8='p') => pTEFb(b=None) + CTD_pol2(S_1='p', S_2='p', S_3='u', S_4='u', S_5='u', S_6='u', S_7='p', S_8='p') in the default. phosphorylation 7 3, no gene assigned.
- pTEFb(b=None) + ATP(b=None) + CTD_pol2(S_1='u', S_2='p', S_3='u', S_4='p', S_5='u', S_6='u', S_7='u', S_8='p') => pTEFb(b=None) + CTD_pol2(S_1='u', S_2='p', S_3='u', S_4='p', S_5='u', S_6='u', S_7='p', S_8='p') in the default. phosphorylation 7 3, no gene assigned.
- pTEFb(b=None) + ATP(b=None) + CTD_pol2(S_1='u', S_2='p', S_3='u', S_4='u', S_5='p', S_6='u', S_7='u', S_8='p') => pTEFb(b=None) + CTD_pol2(S_1='u', S_2='p', S_3='u', S_4='u', S_5='p', S_6='u', S_7='p', S_8='p') in the default. phosphorylation 7 3, no gene assigned.
- pTEFb(b=None) + ATP(b=None) + CTD_pol2(S_1='u', S_2='p', S_3='p', S_4='u', S_5='u', S_6='u', S_7='u', S_8='p') => pTEFb(b=None) + CTD_pol2(S_1='u', S_2='p', S_3='p', S_4='u', S_5='u', S_6='u', S_7='p', S_8='p') in the default. phosphorylation 7 3, no gene assigned.
- pTEFb(b=None) + ATP(b=None) + CTD_pol2(S_1='u', S_2='u', S_3='p', S_4='u', S_5='p', S_6='u', S_7='u', S_8='p') => pTEFb(b=None) + CTD_pol2(S_1='u', S_2='u', S_3='p', S_4='u', S_5='p', S_6='u', S_7='p', S_8='p') in the default. phosphorylation 7 3, no gene assigned.
- pTEFb(b=None) + ATP(b=None) + CTD_pol2(S_1='u', S_2='u', S_3='p', S_4='p', S_5='u', S_6='u', S_7='u', S_8='p') => pTEFb(b=None) + CTD_pol2(S_1='u', S_2='u', S_3='p', S_4='p', S_5='u', S_6='u', S_7='p', S_8='p') in the default. phosphorylation 7 3, no gene assigned.
- pTEFb(b=None) + ATP(b=None) + CTD_pol2(S_1='u', S_2='u', S_3='u', S_4='p', S_5='p', S_6='u', S_7='u', S_8='p') => pTEFb(b=None) + CTD_pol2(S_1='u', S_2='u', S_3='u', S_4='p', S_5='p', S_6='u', S_7='p', S_8='p') in the default. phosphorylation 7 3, no gene assigned.